One subsystem of EMBL GEMs Conexibacter woesei Iso977N, a genome-scale metabolic model of Conexibacter woesei Iso977N: 4 reactions and 3 genes.
The model file names no subsystems; reactions are grouped by the subsystem or pathway that their identifiers have in BiGG, VMH, KEGG or MetaCyc, so a group may be only a fragment of its pathway.

reaction | equation | compartment | EC | gene rule | PMID
Glycerate kinase | ATP + (R)-Glycerate → 3-Phospho-D-glycerate + ADP + H+ | cytosol | 2.7.1.31 | WP_081690509.1 | -
Glycolate dehydrogenase (NAD) | Glyoxylate + H+ + NADH → Glycolate + NAD+ | cytosol | 1.1.1.79 | WP_027006016.1 or WP_027007971.1 | -
Glycolate dehydrogenase (NADP) | Glyoxylate + H+ + NADPH → Glycolate + NADP+ | cytosol | 1.1.1.79 | WP_027007971.1 | -
OXACOAL | ATP + CoA + Oxalate → AMP + Oxalyl-CoA + Diphosphate | cytosol | 6.2.1.8 | - | -

Subsystem: Glyoxylate Metabolism